One subsystem of 1719.86 (emmamglass/PATHGENN), a genome-scale metabolic model of Corynebacterium pseudotuberculosis: 3 reactions and 4 genes.
The model file names no subsystems; reactions are grouped by the subsystem or pathway that their identifiers have in BiGG, VMH, KEGG or MetaCyc, so a group may be only a fragment of its pathway.
Identifiers like nzo:SAMEA4504057_0298 are KEGG genes, often of other species, which seem to stand in for this genome's matching genes.

1. Retinol Dehydrogenase, EC 1.1.1.1, 1.1.1.105
   Retinol + NAD <-> Retinal + NADH + H+  (cytosol)
   Genes: nzo:SAMEA4504057_0298 or cpl:Cp3995_1944 or paru:CYR75_05220

2. Retinol: Nadp+ Oxidoreductase, EC 1.1.1.-, 1.1.1.300
   NADP + Retinol <-> NADPH + H+ + Retinal  (cytosol)
   Genes: mym:A176_006118

3. rxn11894, EC 1.1.1.-
   9-cis-Retinol + NADP <-> 9-cis-Retinal + NADPH + H+  (cytosol)
   Genes: mym:A176_006118

Subsystem: Retinol metabolism